# Cardiolipin Biosynthesis CL(15:0/18:0/i-19:0/i-21:0) (SMP0662392)

Organism: Rattus norvegicus
Category: Metabolite Pathway / Metabolic
Propagated by homology from SMP0221876

## Summary
Cardiolipin (CL) is an important component of the inner mitochondrial membrane where it constitutes about 20% of the total lipid composition. It is essential for the optimal function of numerous enzymes that are involved in mitochondrial energy metabolism (Wikipedia). Cardiolipin biosynthesis occurs mainly in the mitochondria, but there also exists an alternative synthesis route for CDP-diacylglycerol that takes place in the endoplasmic reticulum. This second route may supplement this pathway. All membrane-localized enzymes are coloured dark green in the image. First, dihydroxyacetone phosphate (or glycerone phosphate) from glycolysis is used by the cytosolic enzyme glycerol-3-phosphate dehydrogenase [NAD(+)] to synthesize sn-glycerol 3-phosphate. Second, the mitochondrial outer membrane enzyme glycerol-3-phosphate acyltransferase esterifies an acyl-group to the sn-1 position of sn-glycerol 3-phosphate to form 1-acyl-sn-glycerol 3-phosphate (lysophosphatidic acid or LPA). Third, the enzyme 1-acyl-sn-glycerol-3-phosphate acyltransferase converts LPA into phosphatidic acid (PA or 1,2-diacyl-sn-glycerol 3-phosphate) by esterifying an acyl-group to the sn-2 position of the glycerol backbone. PA is then transferred to the inner mitochondrial membrane to continue cardiolipin synthesis. Fourth, magnesium-dependent phosphatidate cytidylyltransferase catalyzes the conversion of PA into CDP-diacylglycerol. Fifth, CDP-diacylglycerol--glycerol-3-phosphate 3-phosphatidyltransferase synthesizes phosphatidylglycerophosphate (PGP). Sixth, phosphatidylglycerophosphatase and protein-tyrosine phosphatase dephosphorylates PGP to form phosphatidylglycerol (PG). Last, cardiolipin synthase catalyzes the synthesis of cardiolipin by transferring a phosphatidyl group from a second CDP-diacylglycerol to PG. It requires a divalent metal cation cofactor.

## References
PMID 15057822, PMID 22673903, PMID 15489334, PMID 15632090